AGORA2 Campylobacter jejuni str NCCP No 15742: Tyrosine metabolism
Organism: Campylobacter jejuni str NCCP No 15742
7 reactions and 13 genes.

- 3,4-Dihydroxymandelaldehyde + H+ + NADH <-> 3,4-Dihydroxyphenylethyleneglycol + NAD+ in the cytosol. 3, 4-Dihydroxyphenylethyleneglycol:NAD+ Oxidoreductase (EC 1.1.1.1), encoded by WP_020247088.1 or H463_RS0107490.
- L-Arogenate + NAD+ <-> CO2 + NADH + L-tyrosine in the cytosol. Arogenate dehydrogenase (NAD+) (EC 1.3.1.43), encoded by 1293289.3.124_24.peg.
- S-Adenosyl-L-methionine + NADPH + L-tyrosine <-> 5-Deoxyadenosine + H+ + Iminoglycine + L-methionine + NADP+ + p-Cresol in the cytosol. 2-iminoacetate synthase, encoded by 1293289.3.1014.peg.
- 2-Oxoglutarate + L-tyrosine <-> 3-(4-hydroxyphenyl)pyruvate + L-glutamate in the cytosol. Tyrosine Transaminase (EC 2.6.1.1, 2.6.1.5, 2.6.1.57, 2.6.1.9), encoded by 1293289.3.146_21.peg or 1293289.3.303_17_20.peg or 1293289.3.303_17_20.peg or 1293289.3.736_21.peg.
- NAD+ + Prephenate -> 3-(4-hydroxyphenyl)pyruvate + CO2 + NADH in the cytosol. prephenate dehydrogenase (EC 1.3.1.12), encoded by 1293289.3.124_24.peg.
- NADP+ + Prephenate -> 3-(4-hydroxyphenyl)pyruvate + CO2 + NADPH in the cytosol. PrephenateNADP+ oxidoreductase(decarboxylating) (EC 1.3.1.13), encoded by H463_RS0100640 or WP_002864662.1.
- ATP + H+ + Protein tyrosine <-> Protein Tyrosine Phosphate + ADP in the cytosol. ATP:[protein]-L-tyrosine O-phosphotransferase (receptor-type), encoded by WP_004308219.1 or WP_025998001.1 or WP_002858972.1 or WP_002865311.1.

Genes: 1293289.3.1014.peg, WP_020247088.1, H463_RS0107490, 1293289.3.124_24.peg, H463_RS0100640, WP_002864662.1, WP_004308219.1, WP_025998001.1, WP_002858972.1, WP_002865311.1, 1293289.3.146_21.peg, 1293289.3.303_17_20.peg, 1293289.3.736_21.peg